Cardiolipin Biosynthesis CL(14:0/20:3(11Z,14Z,17Z)/14:0/22:5(7Z,10Z,13Z,16Z,19Z)) (SMP0276266)

Organism: Mus musculus
Category: Metabolite Pathway / Metabolic

Description
Cardiolipin (CL) is an important component of the inner mitochondrial membrane where it constitutes about 20% of the total lipid composition. It is essential for the optimal function of numerous enzymes that are involved in mitochondrial energy metabolism (Wikipedia). Cardiolipin biosynthesis occurs mainly in the mitochondria, but there also exists an alternative synthesis route for CDP-diacylglycerol that takes place in the endoplasmic reticulum. This second route may supplement this pathway. All membrane-localized enzymes are coloured dark green in the image. First, dihydroxyacetone phosphate (or glycerone phosphate) from glycolysis is used by the cytosolic enzyme glycerol-3-phosphate dehydrogenase [NAD(+)] to synthesize sn-glycerol 3-phosphate. Second, the mitochondrial outer membrane enzyme glycerol-3-phosphate acyltransferase esterifies an acyl-group to the sn-1 position of sn-glycerol 3-phosphate to form 1-acyl-sn-glycerol 3-phosphate (lysophosphatidic acid or LPA). Third, the enzyme 1-acyl-sn-glycerol-3-phosphate acyltransferase converts LPA into phosphatidic acid (PA or 1,2-diacyl-sn-glycerol 3-phosphate) by esterifying an acyl-group to the sn-2 position of the glycerol backbone. PA is then transferred to the inner mitochondrial membrane to continue cardiolipin synthesis. Fourth, magnesium-dependent phosphatidate cytidylyltransferase catalyzes the conversion of PA into CDP-diacylglycerol. Fifth, CDP-diacylglycerol--glycerol-3-phosphate 3-phosphatidyltransferase synthesizes phosphatidylglycerophosphate (PGP). Sixth, phosphatidylglycerophosphatase and protein-tyrosine phosphatase dephosphorylates PGP to form phosphatidylglycerol (PG). Last, cardiolipin synthase catalyzes the synthesis of cardiolipin by transferring a phosphatidyl group from a second CDP-diacylglycerol to PG. It requires a divalent metal cation cofactor.

Proteins
Glycerol-3-phosphate dehydrogenase [NAD(+)], cytoplasmic (Gpd1, P13707); Glycerol-3-phosphate dehydrogenase [NAD(+)], cytoplasmic (Gpd1, Q5DTS5); 1-Acyl-sn-glycerol-3-phosphate acyltransferase epsilon (Agpat5, Q9D1E8); 1-acyl-sn-glycerol-3-phosphate acyltransferase epsilon (Agpat5, Q8CGN6); Phosphatidate cytidylyltransferase 2 (Cds2, Q99L43); Phosphatidate cytidylyltransferase 2 (Cds2, Q6NSU1); CDP-diacylglycerol--glycerol-3-phosphate 3-phosphatidyltransferase, mitochondrial (Pgs1, Q8BHF7); CDP-diacylglycerol--glycerol-3-phosphate 3-phosphatidyltransferase, mitochondrial (Pgs1, Q8R4R7); Phosphatidylglycerophosphatase and protein-tyrosine phosphatase 1 (Ptpmt1, Q66GT5); Phosphatidylglycerophosphatase and protein-tyrosine phosphatase 1 (Ptpmt1, Q9D622); Glycerol-3-phosphate acyltransferase; Cardiolipin synthase

Genes in the diagram
Gpam, Crls1

Metabolites
Coenzyme A; Cytidine monophosphate; Cytidine triphosphate; Dihydroxyacetone phosphate; Eicosatrienoyl-CoA; Glycerol 3-phosphate; Hydrogen Ion; LysoPA(14:0/0:0); NAD; NADH; PG(16:0/16:0); Phosphate; Pyrophosphate; Tetradecanoyl-CoA ; Water

Reactions among these elements
1. Dihydroxyacetone phosphate + NADH => Glycerol 3-phosphate + NAD; catalyst: Glycerol-3-phosphate dehydrogenase [NAD(+)], cytoplasmic (Gpd1)
2. Tetradecanoyl-CoA  + Glycerol 3-phosphate => Coenzyme A + LysoPA(14:0/0:0); catalyst: Glycerol-3-phosphate acyltransferase (Gpam), glycerol-3-phosphate acyltransferase

References
PMID 3027100, PMID 3755721, PMID 3015943, PMID 1721057, PMID 16682971, PMID 16141072